Cysteine and methionine metabolism in an organism or community that the file does not name
Subsystem of model_spneumoniaeR6 (BioSystemsUM/biomeneco), a genome-scale metabolic model of an organism or community that the file does not name. It holds 15 reactions and 13 genes.

reaction | equation | compartment | EC | gene rule | PMID
ATP+L-Aspartate=>ADP+4-Phospho-L-aspartate | L-Aspartate + ATP => 4-Phospho-L-aspartate + ADP | inlasmic | 2.7.2.4 | lysC [spr0374] | -
4-Phospho-L-aspartate+NADPH+H+=>L-Aspartate4-semialdehyde+Orthophosphate+NADP+ | H+ + 4-Phospho-L-aspartate + NADPH => NADP+ + L-Aspartate 4-semialdehyde + Orthophosphate | inlasmic | 1.2.1.11 | asd [spr0918] | -
L-Aspartate4-semialdehyde+NADPH+H+=>L-Homoserine+NADP+ | H+ + L-Aspartate 4-semialdehyde + NADPH => L-Homoserine + NADP+ | inlasmic | 1.1.1.3 | hom [spr1219] | -
Succinyl-CoA+L-Homoserine=>CoA+O-Succinyl-L-homoserine | L-Homoserine + Succinyl-CoA => CoA + O-Succinyl-L-homoserine | inlasmic | 2.3.1.46 | metA [spr1434] | -
O-Succinyl-L-homoserine+L-Cysteine=>L-Cystathionine+Succinate | O-Succinyl-L-homoserine + L-Cysteine => L-Cystathionine + Succinate | inlasmic | 2.5.1.48 | metB [spr1377] | -
L-Cystathionine+H2O=>L-Homocysteine+NH3+Pyruvate | L-Cystathionine + H2O => L-Homocysteine + NH3 + Pyruvate | inlasmic | 4.4.1.8 | patB [spr1376] | -
5-Methyltetrahydrofolate+L-Homocysteine=>Tetrahydrofolate+L-Methionine | L-Homocysteine + 5-Methyltetrahydrofolate => Tetrahydrofolate + L-Methionine | inlasmic | 2.1.1.13 | - | -
ATP+L-Methionine+H2O=>Orthophosphate+Diphosphate+S-Adenosyl-L-methionine | H2O + ATP + L-Methionine => S-Adenosyl-L-methionine + Orthophosphate + Diphosphate | inlasmic | 2.5.1.6 | metK [spr0671] | -
S-Adenosyl-L-methionine+H+=>S-Adenosylmethioninamine+CO2 | H+ + S-Adenosyl-L-methionine => S-Adenosylmethioninamine + CO2 | inlasmic | 4.1.1.50 | - | -
S-Adenosylmethioninamine+Putrescine=>5'-Methylthioadenosine+Spermidine+H+ | S-Adenosylmethioninamine + Putrescine => H+ + 5'-Methylthioadenosine + Spermidine | inlasmic | 2.5.1.16 | speE [spr0819] | -
5'-Methylthioadenosine+H2O=>Adenine+5-Methylthio-D-ribose | H2O + 5'-Methylthioadenosine => 5-Methylthio-D-ribose + Adenine | inlasmic | 3.2.2.16, 3.2.2.9 | pfs [spr0894] or pfs [spr0894] | -
S-Adenosylmethioninamine+Spermidine<=>5'-Methylthioadenosine+Spermine+H+ | S-Adenosylmethioninamine + Spermidine <=> H+ + 5'-Methylthioadenosine + Spermine | inlasmic | 2.5.1.16, 2.5.1.22 | speE [spr0819] or spr0407 | -
O-Succinyl-L-homoserine+H2O=>2-Oxobutanoate+Succinate+NH3 | H2O + O-Succinyl-L-homoserine => NH3 + Succinate + 2-Oxobutanoate | inlasmic | 2.5.1.48 | spr1374 or metB [spr1377] | -
L-Aspartate4-semialdehyde+NADH+H+=>L-Homoserine+NAD+ | NADH + H+ + L-Aspartate 4-semialdehyde => L-Homoserine + NAD+ | inlasmic | 1.1.1.3 | hom [spr1219] | -
L-Serine=>Dehydroalanine+H2O | L-Serine => H2O + Dehydroalanine | inlasmic | 4.3.1.17 | sdaA [spr0094] or sdaB [spr0095] | -